Coenzyme B12 biosynthesis in Vibrio cholerae O1 biovar El Tor str. N16961
Subsystem of Vibrio cholerae O1 biovar eltor str. N16961 SEED model (ModelSEED/ProjectNotebooks), a genome-scale metabolic model of Vibrio cholerae O1 biovar El Tor str. N16961. It holds 6 reactions and 3 genes.

1. adenosylcobyric acid:(R)-1-aminopropan-2-ol ligase (ADP-forming) (rxn05054), EC 6.3.1.10
   ATP + 1-Aminopropan-2-ol + Adenosylcobyric acid <=> ADP + Phosphate + H+ + Adenosyl cobinamide  (cytosol)
   Genes: peg.2351

2. Adenosyl cobinamide kinase (rxn03536), EC 2.7.1.156
   ATP + Adenosyl cobinamide <=> ADP + H+ + Adenosyl cobinamide phosphate  (cytosol)
   Genes: peg.1225

3. adenosylcobyric acid:(R)-1-aminopropan-2-yl phosphate ligase (rxn04384), EC 6.3.1.10
   ATP + (R)-1-Aminopropan-2-yl phosphate + Adenosylcobyric acid <=> ADP + Phosphate + 2 H+ + Adenosyl cobinamide phosphate  (cytosol)
   Genes: peg.2351

4. rxn04413, EC 2.7.1.156
   GTP + Adenosyl cobinamide <=> GDP + H+ + Adenosyl cobinamide phosphate  (cytosol)
   Genes: peg.1225

5. ATP:cobinamide Cobeta-adenosyltransferase (rxn05029), EC 2.5.1.17
   ATP + Cobinamide <=> Triphosphate + Adenosyl cobinamide  (cytosol)
   Genes: peg.1026

6. cob(I)alamin adenosyltransferase (rxn08194), EC 2.5.1.17
   ATP + Cbl <=> Calomide + Triphosphate  (cytosol)
   Genes: peg.1026